One subsystem of Achromobacter xylosoxidans GCA_001299235.1 (cristalzucsd/Achromobacter_xylosoxidans), a genome-scale metabolic model of Achromobacter xylosoxidans: 159 reactions and 31 genes (part 1 of 2).
The model file names no subsystems; reactions are grouped by the subsystem or pathway that their identifiers have in BiGG, VMH, KEGG or MetaCyc, so a group may be only a fragment of its pathway.

- Sn-Glycero-3-phosphocholine + H2O -> H+ + Glycerol 3-phosphate + Choline in the cytoplasm. Glycerophosphodiester phosphodiesterase (Glycerophosphocholine) (EC 3.1.4.46, 3.1.4.2), encoded by G_CUI69925__46__1 [CUI69925.1].
- Glycerol 3-phosphate + CDP-1,2-dioctadecanoylglycerol -> H+ + CMP + Phosphatidylglycerophosphate (dioctadecanoyl, n-C18:0) in the cytoplasm. Phosphatidylglycerol synthase (n-C18:0) (EC 2.7.8.5), encoded by G_CUJ70401__46__1 [CUJ70401.1].
- H2O + Phosphatidylglycerophosphate (dioctadecanoyl, n-C18:0) -> Phosphate + Phosphatidylglycerol (dioctadecanoyl, n-C18:0) in the cytoplasm. Phosphatidylglycerol phosphate phosphatase (n-C18:0) (EC 3.1.3.27), encoded by G_CUI85024__46__1 [CUI85024.1].
- Glycerol 3-phosphate + Cis-tetradec-7-enoyl-[acyl-carrier protein] (n-C14:1) -> 1-tetradec-7-enoyl-sn-glycerol 3-phosphate + Acyl carrier protein in the cytoplasm. Glycerol-3-phosphate acyltransferase (C14:1) (EC 2.3.1.15), encoded by G_CUJ72804__46__1 [CUJ72804.1].
- Cis-tetradec-7-enoyl-[acyl-carrier protein] (n-C14:1) + 1-tetradec-7-enoyl-sn-glycerol 3-phosphate -> 1,2-ditetradec-7-enoyl-sn-glycerol 3-phosphate + Acyl carrier protein in the cytoplasm. 1-tetradec-7-enoyl-sn-glycerol 3-phosphate O-acyltransferase (n-C14:1) (EC 2.3.1.51), encoded by G_CUJ75978__46__1 [CUJ75978.1] or G_CUJ31225__46__1 [CUJ31225.1].
- H+ + 1,2-ditetradec-7-enoyl-sn-glycerol 3-phosphate + CTP -> CDP-1,2-ditetradec-7-enoylglycerol + Diphosphate in the cytoplasm. CDP-diacylglycerol synthetase (n-C14:1) (EC 2.7.7.41), encoded by G_CUI74155__46__1 [CUI74155.1].
- Glycerol 3-phosphate + CDP-1,2-ditetradec-7-enoylglycerol -> Phosphatidylglycerophosphate (ditetradec-7-enoyl, n-C14:1) + H+ + CMP in the cytoplasm. Phosphatidylglycerol synthase (n-C14:1), encoded by G_CUJ15051__46__1 [CUJ15051.1].
- Phosphatidylglycerophosphate (ditetradec-7-enoyl, n-C14:1) + H2O -> Phosphate + Phosphatidylglycerol (ditetradec-7-enoyl, n-C14:1) in the cytoplasm. Phosphatidylglycerol phosphate phosphatase (n-C14:1), encoded by G_CUI85024__46__1 [CUI85024.1].
- L-Serine + CDP-1,2-ditetradec-7-enoylglycerol -> H+ + CMP + Phosphatidylserine (ditetradec-7-enoyl, n-C14:1) in the cytoplasm. Phosphatidylserine syntase (n-C14:1), encoded by G_CUJ61050__46__1 [CUJ61050.1].
- H+ + Phosphatidylserine (ditetradec-7-enoyl, n-C14:1) -> Phosphatidylethanolamine (ditetradec-7-enoyl, n-C14:1) + CO2 in the cytoplasm. Phosphatidylserine decarboxylase (n-C14:1), encoded by G_CUI66789__46__1 [CUI66789.1].
- Glycerol 3-phosphate + Cis-octadec-11-enoyl-[acyl-carrier protein] (n-C18:1) -> 1-octadec-11-enoyl-sn-glycerol 3-phosphate + Acyl carrier protein in the cytoplasm. Glycerol-3-phosphate acyltransferase (C18:1) (EC 2.3.1.15), encoded by G_CUJ72804__46__1 [CUJ72804.1].
- 1-octadec-11-enoyl-sn-glycerol 3-phosphate + Cis-octadec-11-enoyl-[acyl-carrier protein] (n-C18:1) -> 1,2-dioctadec-11-enoyl-sn-glycerol 3-phosphate + Acyl carrier protein in the cytoplasm. 1-octadec-7-enoyl-sn-glycerol 3-phosphate O-acyltransferase (n-C18:1) (EC 2.3.1.51), encoded by G_CUJ75978__46__1 [CUJ75978.1] or G_CUJ31225__46__1 [CUJ31225.1].
- H+ + 1,2-dioctadec-11-enoyl-sn-glycerol 3-phosphate + CTP -> Diphosphate + CDP-1,2-dioctadec-11-enoylglycerol in the cytoplasm. CDP-diacylglycerol synthetase (n-C18:1) (EC 2.7.7.41), encoded by G_CUI74155__46__1 [CUI74155.1].
- Glycerol 3-phosphate + CDP-1,2-dioctadec-11-enoylglycerol -> H+ + CMP + Phosphatidylglycerophosphate (dioctadec-11-enoyl, n-C18:1) in the cytoplasm. Phosphatidylglycerol synthase (n-C18:1) (EC 2.7.8.5), encoded by G_CUJ70401__46__1 [CUJ70401.1].
- H2O + Phosphatidylglycerophosphate (dioctadec-11-enoyl, n-C18:1) -> Phosphate + Phosphatidylglycerol (dioctadec-11-enoyl, n-C18:1) in the cytoplasm. Phosphatidylglycerol phosphate phosphatase (n-C18:1) (EC 3.1.3.27), encoded by G_CUI85024__46__1 [CUI85024.1].
- 2 S-Adenosyl-L-methionine + Phosphatidylglycerol (dioctadec-11-enoyl, n-C18:1) -> 2 H+ + 2 S-Adenosyl-L-homocysteine + Cyclopropane phosphatidylglycerol (dioctadec-11,12-cyclo-anoyl, n-C18:0 cyclo) in the cytoplasm. Cyclopropane fatty acid synthase (Phosphatidylglycerol, n-C18:0) (EC 2.1.1.79), encoded by G_CUI46503__46__1 [CUI46503.1] or G_CUJ69794__46__1 [CUJ69794.1] or G_CUI86361__46__1 [CUI86361.1].
- L-Serine + CDP-1,2-dioctadec-11-enoylglycerol -> H+ + Phosphatidylserine (dioctadec-11-enoyl, n-C18:1) + CMP in the cytoplasm. Phosphatidylserine syntase (n-C18:1) (EC 2.7.8.8), encoded by G_CUJ61050__46__1 [CUJ61050.1].
- H+ + Phosphatidylserine (dioctadec-11-enoyl, n-C18:1) -> Phosphatidylethanolamine (dioctadec-11-enoyl, n-C18:1) + CO2 in the cytoplasm. Phosphatidylserine decarboxylase (n-C18:1) (EC 4.1.1.65), encoded by G_CUI66789__46__1 [CUI66789.1].
- 2 S-Adenosyl-L-methionine + Phosphatidylethanolamine (dioctadec-11-enoyl, n-C18:1) -> 2 H+ + 2 S-Adenosyl-L-homocysteine + Cyclopropane phosphatidylethanolamine (dioctadec-11,12-cyclo-anoyl, n-C18:0 cyclo) in the cytoplasm. Cyclopropane fatty acid synthase (Phosphatidylethanolamine, n-C18:0) (EC 2.1.1.79), encoded by G_CUI46503__46__1 [CUI46503.1] or G_CUJ69794__46__1 [CUJ69794.1] or G_CUI86361__46__1 [CUI86361.1].
- Glycerol 3-phosphate + Myristoyl-ACP (n-C14:0ACP) -> 1-tetradecanoyl-sn-glycerol 3-phosphate + Acyl carrier protein in the cytoplasm. Glycerol-3-phosphate acyltransferase (C14:0) (EC 2.3.1.15), encoded by G_CUJ72871__46__1 [CUJ72871.1].
- 1-tetradecanoyl-sn-glycerol 3-phosphate + Myristoyl-ACP (n-C14:0ACP) -> 1,2-ditetradecanoyl-sn-glycerol 3-phosphate + Acyl carrier protein in the cytoplasm. 1-tetradecanoyl-sn-glycerol 3-phosphate O-acyltransferase (n-C14:0) (EC 2.3.1.51), encoded by G_CUJ75978__46__1 [CUJ75978.1] or G_CUJ31225__46__1 [CUJ31225.1].
- H+ + CTP + 1,2-ditetradecanoyl-sn-glycerol 3-phosphate -> CDP-1,2-ditetradecanoylglycerol + Diphosphate in the cytoplasm. CDP-diacylglycerol synthetase (n-C14:0) (EC 2.7.7.41), encoded by G_CUI74155__46__1 [CUI74155.1].
- Glycerol 3-phosphate + CDP-1,2-ditetradecanoylglycerol -> H+ + Phosphatidylglycerophosphate (ditetradecanoyl, n-C14:0) + CMP in the cytoplasm. Phosphatidylglycerol synthase (n-C14:0), encoded by G_CUJ70401__46__1 [CUJ70401.1].
- Phosphatidylglycerophosphate (ditetradecanoyl, n-C14:0) + H2O -> Phosphate + Phosphatidylglycerol (ditetradecanoyl, n-C14:0) in the cytoplasm. Phosphatidylglycerol phosphate phosphatase (n-C14:0), encoded by G_CUI85024__46__1 [CUI85024.1].
- Glycerol 3-phosphate + Palmitoyl-ACP (n-C16:0ACP) -> 1-hexadecanoyl-sn-glycerol 3-phosphate + Acyl carrier protein in the cytoplasm. Glycerol-3-phosphate acyltransferase (C16:0) (EC 2.3.1.15), encoded by G_CUJ72804__46__1 [CUJ72804.1].
- 1-hexadecanoyl-sn-glycerol 3-phosphate + Palmitoyl-ACP (n-C16:0ACP) -> 1,2-dihexadecanoyl-sn-glycerol 3-phosphate + Acyl carrier protein in the cytoplasm. 1-hexadecanoyl-sn-glycerol 3-phosphate O-acyltransferase (n-C16:0) (EC 2.3.1.51), encoded by G_CUJ75978__46__1 [CUJ75978.1] or G_CUJ31225__46__1 [CUJ31225.1].
- 1,2-dihexadecanoyl-sn-glycerol 3-phosphate + H+ + CTP -> Diphosphate + CDP-1,2-dihexadecanoylglycerol in the cytoplasm. CDP-diacylglycerol synthetase (n-C16:0) (EC 2.7.7.41), encoded by G_CUI74155__46__1 [CUI74155.1].
- Glycerol 3-phosphate + CDP-1,2-dihexadecanoylglycerol -> H+ + Phosphatidylglycerophosphate (dihexadecanoyl, n-C16:0) + CMP in the cytoplasm. Phosphatidylglycerol synthase (n-C16:0) (EC 2.7.8.5), encoded by G_CUJ70401__46__1 [CUJ70401.1].
- Phosphatidylglycerophosphate (dihexadecanoyl, n-C16:0) + H2O -> Phosphate + Phosphatidylglycerol (dihexadecanoyl, n-C16:0) in the cytoplasm. Phosphatidylglycerol phosphate phosphatase (n-C16:0) (EC 3.1.3.27), encoded by G_CUI85024__46__1 [CUI85024.1].
- L-Serine + CDP-1,2-dihexadecanoylglycerol -> H+ + Phosphatidylserine (dihexadecanoyl, n-C16:0) + CMP in the cytoplasm. Phosphatidylserine syntase (n-C16:0) (EC 2.7.8.8), encoded by G_CUJ61050__46__1 [CUJ61050.1].
- H+ + Phosphatidylserine (dihexadecanoyl, n-C16:0) -> Phosphatidylethanolamine (dihexadecanoyl, n-C16:0) + CO2 in the cytoplasm. Phosphatidylserine decarboxylase (n-C16:0) (EC 4.1.1.65), encoded by G_CUI66789__46__1 [CUI66789.1].
- Glycerol 3-phosphate + Cis-hexadec-9-enoyl-[acyl-carrier protein] (n-C16:1) -> 1-hexadec-9-enoyl-sn-glycerol 3-phosphate + Acyl carrier protein in the cytoplasm. Glycerol-3-phosphate acyltransferase (C16:1) (EC 2.3.1.15), encoded by G_CUJ72804__46__1 [CUJ72804.1].
- Cis-hexadec-9-enoyl-[acyl-carrier protein] (n-C16:1) + 1-hexadec-9-enoyl-sn-glycerol 3-phosphate -> 1,2-dihexadec-9-enoyl-sn-glycerol 3-phosphate + Acyl carrier protein in the cytoplasm. 1-hexadec-7-enoyl-sn-glycerol 3-phosphate O-acyltransferase (n-C16:1) (EC 2.3.1.51), encoded by G_CUJ75978__46__1 [CUJ75978.1] or G_CUJ31225__46__1 [CUJ31225.1].
- H+ + CTP + 1,2-dihexadec-9-enoyl-sn-glycerol 3-phosphate -> CDP-1,2-dihexadec-9-enoylglycerol + Diphosphate in the cytoplasm. CDP-diacylglycerol synthetase (n-C16:1) (EC 2.7.7.41), encoded by G_CUI74155__46__1 [CUI74155.1].
- CDP-1,2-dihexadec-9-enoylglycerol + L-Serine -> H+ + Phosphatidylserine (dihexadec-9-enoyl, n-C16:1) + CMP in the cytoplasm. Phosphatidylserine syntase (n-C16:1) (EC 2.7.8.8), encoded by G_CUJ61050__46__1 [CUJ61050.1].
- H+ + Phosphatidylserine (dihexadec-9-enoyl, n-C16:1) -> Phosphatidylethanolamine (dihexadec-9enoyl, n-C16:1) + CO2 in the cytoplasm. Phosphatidylserine decarboxylase (n-C16:1) (EC 4.1.1.65), encoded by G_CUI66789__46__1 [CUI66789.1].
- 2 S-Adenosyl-L-methionine + Phosphatidylethanolamine (dihexadec-9enoyl, n-C16:1) -> 2 H+ + Cyclopropane phosphatidylethanolamine (dihexadec-9,10-cyclo-anoyl, n-C16:0 cyclo) + 2 S-Adenosyl-L-homocysteine in the cytoplasm. Cyclopropane fatty acid synthase (Phosphatidylethanolamine, n-C16:0) (EC 2.1.1.79), encoded by G_CUI46503__46__1 [CUI46503.1] or G_CUJ69794__46__1 [CUJ69794.1] or G_CUI86361__46__1 [CUI86361.1].
- CDP-1,2-dihexadec-9-enoylglycerol + Glycerol 3-phosphate -> H+ + Phosphatidylglycerophosphate (dihexadec-9-enoyl, n-C16:1) + CMP in the cytoplasm. Phosphatidylglycerol synthase (n-C16:1) (EC 2.7.8.5), encoded by G_CUJ70401__46__1 [CUJ70401.1].
- Phosphatidylglycerophosphate (dihexadec-9-enoyl, n-C16:1) + H2O -> Phosphatidylglycerol (dihexadec-9-enoyl, n-C16:1) + Phosphate in the cytoplasm. Phosphatidylglycerol phosphate phosphatase (n-C16:1) (EC 3.1.3.27), encoded by G_CUI85024__46__1 [CUI85024.1].
- Phosphatidylglycerol (dihexadec-9-enoyl, n-C16:1) + 2 S-Adenosyl-L-methionine -> 2 H+ + 2 S-Adenosyl-L-homocysteine + Cyclopropane phosphatidylglycerol (dihexadec-9,10-cyclo-anoyl, n-C16:0 cyclo) in the cytoplasm. Cyclopropane fatty acid synthase (Phosphatidylglycerol, n-C16:0) (EC 2.1.1.79), encoded by G_CUI46503__46__1 [CUI46503.1] or G_CUJ69794__46__1 [CUJ69794.1] or G_CUI86361__46__1 [CUI86361.1].
- Glycerol 3-phosphate + Dodecanoyl-ACP (n-C12:0ACP) -> 1-dodecanoyl-sn-glycerol 3-phosphate + Acyl carrier protein in the cytoplasm. Glycerol-3-phosphate acyltransferase (C12:0) (EC 2.3.1.15), encoded by G_CUJ72804__46__1 [CUJ72804.1].
- Dodecanoyl-ACP (n-C12:0ACP) + 1-dodecanoyl-sn-glycerol 3-phosphate -> 1,2-didodecanoyl-sn-glycerol 3-phosphate + Acyl carrier protein in the cytoplasm. 1-tetradecanoyl-sn-glycerol 3-phosphate O-acyltransferase (n-C12:0) (EC 2.3.1.51), encoded by G_CUJ75978__46__1 [CUJ75978.1] or G_CUJ31225__46__1 [CUJ31225.1].
- H+ + CTP + 1,2-didodecanoyl-sn-glycerol 3-phosphate -> CDP-1,2-didodecanoylglycerol + Diphosphate in the cytoplasm. CDP-diacylglycerol synthetase (n-C12:0) (EC 2.7.7.41), encoded by G_CUI74155__46__1 [CUI74155.1].
- CDP-1,2-didodecanoylglycerol + Glycerol 3-phosphate -> H+ + CMP + Phosphatidylglycerophosphate (didodecanoyl, n-C12:0) in the cytoplasm. Phosphatidylglycerol synthase (n-C12:0) (EC 2.7.8.5), encoded by G_CUJ70401__46__1 [CUJ70401.1].
- H2O + Phosphatidylglycerophosphate (didodecanoyl, n-C12:0) -> Phosphate + Phosphatidylglycerol (didodecanoyl, n-C12:0) in the cytoplasm. Phosphatidylglycerol phosphate phosphatase (n-C14:0) (EC 3.1.3.27), encoded by G_CUI85024__46__1 [CUI85024.1].
- CDP-1,2-didodecanoylglycerol + L-Serine -> H+ + Phosphatidylserine (didodecanoyl, n-C12:0) + CMP in the cytoplasm. Phosphatidylserine syntase (n-C12:0) (EC 2.7.8.8), encoded by G_CUJ61050__46__1 [CUJ61050.1].
- H+ + Phosphatidylserine (didodecanoyl, n-C12:0) -> Phosphatidylethanolamine (didodecanoyl, n-C12:0) + CO2 in the cytoplasm. Phosphatidylserine decarboxylase (n-C12:0) (EC 4.1.1.65), encoded by G_CUI66789__46__1 [CUI66789.1].
- Glycerol 3-phosphate + Dodecanoly-phosphate (n-C12:0) -> H+ + Phosphate + 1-dodecanoyl-sn-glycerol 3-phosphate in the cytoplasm. Acyl-phosphate:glycerol-3-phosphate acyltransferase (C12:0), encoded by G_CUI70210__46__1 [CUI70210.1].
- Glycerol 3-phosphate + Octadecanoyl-phosphate (n-C18:0) -> H+ + Phosphate + 1-octadecanoyl-sn-glycerol 3-phosphate in the cytoplasm. Acyl-phosphate:glycerol-3-phosphate acyltransferase (C18:0), encoded by G_CUI70210__46__1 [CUI70210.1].
- Octadecanoyl-ACP (n-C18:0ACP) + 1-octadecanoyl-sn-glycerol 3-phosphate -> 1,2-dioctadecanoyl-sn-glycerol 3-phosphate + Acyl carrier protein in the cytoplasm. 1-octadecanoyl-sn-glycerol 3-phosphate O-acyltransferase (n-C18:0) (EC 2.3.1.51), encoded by G_CUJ75978__46__1 [CUJ75978.1] or G_CUJ31225__46__1 [CUJ31225.1].
- H+ + CTP + 1,2-dioctadecanoyl-sn-glycerol 3-phosphate -> CDP-1,2-dioctadecanoylglycerol + Diphosphate in the cytoplasm. CDP-diacylglycerol synthetase (n-C18:0) (EC 2.7.7.41), encoded by G_CUI74155__46__1 [CUI74155.1].
- L-Serine + CDP-1,2-dioctadecanoylglycerol -> H+ + Phosphatidylserine (dioctadecanoyl, n-C18:0) + CMP in the cytoplasm. Phosphatidylserine syntase (n-C18:0) (EC 2.7.8.8), encoded by G_CUJ61050__46__1 [CUJ61050.1].
- H+ + Phosphatidylserine (dioctadecanoyl, n-C18:0) -> Phosphatidylethanolamine (dioctadecanoyl, n-C18:0) + CO2 in the cytoplasm. Phosphatidylserine decarboxylase (n-C18:0) (EC 4.1.1.65), encoded by G_CUI66789__46__1 [CUI66789.1].
- Glycerol 3-phosphate + Hexadecanoyl-phosphate (n-C16:1) -> H+ + Phosphate + 1-hexadec-9-enoyl-sn-glycerol 3-phosphate in the cytoplasm. Acyl-phosphate:glycerol-3-phosphate acyltransferase (C16:1), encoded by G_CUI70210__46__1 [CUI70210.1].
- Glycerol 3-phosphate + Hexadecanoyl-phosphate (n-C16:0) -> H+ + 1-hexadecanoyl-sn-glycerol 3-phosphate + Phosphate in the cytoplasm. Acyl-phosphate:glycerol-3-phosphate acyltransferase (C16:0), encoded by G_CUI70210__46__1 [CUI70210.1].
- Glycerol 3-phosphate + Octadecanoyl-phosphate (n-C18:1) -> 1-octadec-11-enoyl-sn-glycerol 3-phosphate + H+ + Phosphate in the cytoplasm. Acyl-phosphate:glycerol-3-phosphate acyltransferase (C18:1), encoded by G_CUI70210__46__1 [CUI70210.1].
- Glycerol 3-phosphate + Tetradecanoyl-phosphate (n-C14:1) -> H+ + Phosphate + 1-tetradec-7-enoyl-sn-glycerol 3-phosphate in the cytoplasm. Acyl-phosphate:glycerol-3-phosphate acyltransferase (C14:1), encoded by G_CUI70210__46__1 [CUI70210.1].
- Glycerol 3-phosphate + Tetradecanoyl-phosphate (n-C14:0) -> H+ + Phosphate + 1-tetradecanoyl-sn-glycerol 3-phosphate in the cytoplasm. Acyl-phosphate:glycerol-3-phosphate acyltransferase (C14:0), encoded by G_CUI70210__46__1 [CUI70210.1].
- Glycerol 3-phosphate + Octadecanoyl-ACP (n-C18:0ACP) -> 1-octadecanoyl-sn-glycerol 3-phosphate + Acyl carrier protein in the cytoplasm. Glycerol-3-phosphate acyltransferase (C18:0) (EC 2.3.1.15), encoded by G_CUI70210__46__1 [CUI70210.1].
- H2O + Sn-Glycero-3-phospho-1-inositol -> H+ + Glycerol 3-phosphate + Myo-Inositol in the cytoplasm. Glycerophosphodiester phosphodiesterase (Glycerophosphoinositol) (EC 3.1.4.44), encoded by G_CUI69925__46__1 [CUI69925.1].
- H2O + Sn-Glycero-3-phosphocholine -> H+ + Choline + Glycerol 3-phosphate in the periplasm. Glycerophosphodiester phosphodiesterase (Glycerophosphocholine) (EC 3.1.4.46, 3.1.4.2), encoded by G_CUI69925__46__1 [CUI69925.1].
- H2O + Glycerophosphoserine -> H+ + L-Serine + Glycerol 3-phosphate in the periplasm. Glycerophosphodiester phosphodiesterase (Glycerophosphoserine) (EC 3.1.4.46), encoded by G_CUI69925__46__1 [CUI69925.1].
- Glycerophosphoglycerol + H2O -> H+ + Glycerol 3-phosphate + Glycerol in the cytoplasm. Glycerophosphodiester phosphodiesterase (Glycerophosphoglycerol) (EC 3.1.4.46), encoded by G_CUI69925__46__1 [CUI69925.1].
- H2O + 2-Acyl-sn-glycero-3-phosphoethanolamine (n-C18:0) -> H+ + Octadecanoate (n-C18:0) + Sn-Glycero-3-phosphoethanolamine in the cytoplasm. Lysophospholipase L2 (2-acylglycerophosphoethanolamine, n-C18:0) (EC 3.1.1.5), encoded by G_CUJ62869__46__1 [CUJ62869.1].
- Sn-Glycero-3-phosphoethanolamine + H2O -> H+ + Glycerol 3-phosphate + Ethanolamine in the cytoplasm. Glycerophosphodiester phosphodiesterase (Glycerophosphoethanolamine) (EC 3.1.4.46, 3.1.4.2), encoded by G_CUI69925__46__1 [CUI69925.1].
- Octadecanoate (n-C18:0) + 2-Acyl-sn-glycero-3-phosphoglycerol (n-C18:0) + ATP -> Diphosphate + Phosphatidylglycerol (dioctadecanoyl, n-C18:0) + AMP in the cytoplasm. 2-acyl-glycerophospho-glycerol acyltransferase (n-C18:0), encoded by G_CUJ76113__46__1 [CUJ76113.1].
- Octadecanoate (n-C18:0) + ATP + 2-Acyl-sn-glycero-3-phosphoethanolamine (n-C18:0) -> Diphosphate + Phosphatidylethanolamine (dioctadecanoyl, n-C18:0) + AMP in the cytoplasm. 2-acyl-glycerophospho-ethanolamine acyltransferase (n-C18:0) (EC 2.3.1.40), encoded by G_CUJ32434__46__1 [CUJ32434.1] or G_CUJ70083__46__1 [CUJ70083.1] or G_CUI53033__46__1 [CUI53033.1] or G_CUI96769__46__1 [CUI96769.1] or G_CUJ76113__46__1 [CUJ76113.1].
- Applipoprotein + Phosphatidylethanolamine (dihexadecanoyl, n-C16:0) -> Lipoprotein + 2-Acyl-sn-glycero-3-phosphoethanolamine (n-C16:0) in the periplasm. Apolipoprotein N-acyltransferase (phosphatidylethanolamine, periplasm), encoded by G_CUI94214__46__1 [CUI94214.1].
- H2O + Phosphatidylglycerophosphate (ditetradecanoyl, n-C14:0) -> Phosphatidylglycerol (ditetradecanoyl, n-C14:0) + Phosphate in the periplasm. Phosphatidylglycerol phosphate phosphatase (periplasm, n-C14:0), encoded by G_CUI85024__46__1 [CUI85024.1].
- 2 Phosphatidylglycerol (ditetradecanoyl, n-C14:0) <-> Cardiolipin (tetratetradecanoyl, n-C14:0) + Glycerol in the periplasm. Cardiolipin synthase (periplasmic, n-C14:0), encoded by G_CUI29893__46__1 [CUI29893.1] or G_CUJ15103__46__1 [CUJ15103.1] or G_CUJ66615__46__1 [CUJ66615.1].
- 2 Phosphatidylglycerol (dioctadec-11-enoyl, n-C18:1) <-> Glycerol + Cardiolipin (tetraoctadec-11-enoyl, n-C18:1) in the periplasm. Cardiolipin synthase (periplasmic, n-C18:1), encoded by G_CUI29893__46__1 [CUI29893.1] or G_CUJ66615__46__1 [CUJ66615.1].
- 2 Phosphatidylglycerol (ditetradec-7-enoyl, n-C14:1) <-> Cardiolipin (tetratetradec-7-enoyl, n-C14:1) + Glycerol in the periplasm. Cardiolipin synthase (periplasmic, n-C14:1), encoded by G_CUI29893__46__1 [CUI29893.1] or G_CUJ15103__46__1 [CUJ15103.1] or G_CUJ66615__46__1 [CUJ66615.1].
- 2 Phosphatidylglycerol (dihexadec-9-enoyl, n-C16:1) <-> Glycerol + Cardiolipin (tetrahexadec-9-enoyl, n-C16:1) in the periplasm. Cardiolipin synthase (periplasmic, n-C16:1), no gene assigned.
- H2O + Cardiolipin (tetrahexadec-9-enoyl, n-C16:1) -> H+ + 1,2-dihexadec-9-enoyl-sn-glycerol 3-phosphate + Phosphatidylglycerol (dihexadec-9-enoyl, n-C16:1) in the periplasm. Cardiolipin hydrolase (periplasm, n-C16:1), no gene assigned.
- 2 Phosphatidylglycerol (dioctadecanoyl, n-C18:0) <-> Glycerol + Cardiolipin (tetraoctadecanoyl, n-C18:0) in the periplasm. Cardiolipin synthase (periplasmic, n-C18:0), encoded by G_CUI29893__46__1 [CUI29893.1].
- 2 Phosphatidylglycerol (didodecanoyl, n-C12:0) <-> Cardiolipin (tetradodecanoyl, n-C12:0) + Glycerol in the periplasm. Cardiolipin synthase (periplasmic, n-C12:0), encoded by G_CUI29893__46__1 [CUI29893.1].
- 2 Phosphatidylglycerol (dihexadecanoyl, n-C16:0) <-> Glycerol + Cardiolipin (tetrahexadecanoyl, n-C16:0) in the periplasm. Cardiolipin synthase (periplasmic, n-C16:0), encoded by G_CUI29893__46__1 [CUI29893.1].
- H2O + Phosphatidylglycerophosphate (ditetradec-7-enoyl, n-C14:1) -> Phosphatidylglycerol (ditetradec-7-enoyl, n-C14:1) + Phosphate in the periplasm. Phosphatidylglycerol phosphate phosphatase (periplasm, n-C14:1), encoded by G_CUI85024__46__1 [CUI85024.1].
- H2O + Phosphatidylglycerol (ditetradec-7-enoyl, n-C14:1) -> H+ + Tetradecenoate (n-C14:1) + 1-Acyl-sn-glycero-3-phosphoglycerol (n-C14:1) in the periplasm. Phospholipase A2 (phosphatidylglycerol, n-C14:1) (periplasm), encoded by G_CUJ67289__46__1 [CUJ67289.1].
- H2O + 1-Acyl-sn-glycero-3-phosphoglycerol (n-C14:1) -> H+ + Tetradecenoate (n-C14:1) + Glycerophosphoglycerol in the periplasm. Lysophospholipase L1 (2-acylglycerophosphoglycerol, n-C14:1) (periplasm), encoded by G_CUI69860__46__1 [CUI69860.1].

Subsystem: Glycerophospholipid metabolism